GCF_964063395.1_Pediococcus_parvulus_F2-sp2-RGJ_protein_gapfilled_noO2_appliedMedium (Shinzen31/content): Galactose metabolism
Organism: an organism or community that the file does not name
8 reactions and 11 genes.
The model file names no subsystems; reactions are grouped by the subsystem or pathway that their identifiers have in BiGG, VMH, KEGG or MetaCyc, so a group may be only a fragment of its pathway.

1. UDPglucose 4-epimerase, EC 5.1.3.2
   UDP-glucose <=> UDP-galactose  (cytosol)
   Genes: WP_057784478.1 or WP_068805924.1

2. UDPglucose:alpha-D-galactose-1-phosphate uridylyltransferase, EC 2.7.7.12
   UDP-glucose + D-Galactose 1-phosphate <=> UDP-galactose + Glucose-1-phosphate  (cytosol)
   Genes: WP_367369621.1

3. N-Acetyl-D-galactosamine 6-phosphate amidohydrolase, EC 3.5.1.25
   N-Acetyl-D-galactosamine 6-phosphate + H2O <=> D-Galactosamine 6-phosphate + Acetate  (cytosol)
   Genes: WP_367369781.1 or WP_057784637.1

4. ATP:D-galactose 1-phosphotransferase, EC 2.7.1.6
   Galactose + ATP => ADP + H+ + D-Galactose 1-phosphate  (cytosol)
   Genes: WP_367369622.1

5. UTP:alpha-D-galactose-1-phosphate uridylyltransferase, EC 2.7.7.10
   D-Galactose 1-phosphate + UTP => PPi + UDP-galactose  (cytosol)
   Genes: WP_367369621.1

6. D-Galactose 6-phosphate ketol-isomerase, EC 5.3.1.26
   6-Phospho-D-galactose <=> D-Tagatose 6-phosphate  (cytosol)
   Genes: WP_260267032.1 or WP_068226399.1

7. ATP:D-tagatose-6-phosphate 1-phosphotransferase, EC 2.7.1.11, 2.7.1.144, 2.7.1.56
   ATP + D-Tagatose 6-phosphate => ADP + H+ + D-Tagatose 1,6-biphosphate  (cytosol)
   Genes: WP_057782265.1 or WP_260267023.1

8. D-tagatose 1,6-bisphosphate D-glyceraldehyde-3-phosphate-lyase (glycerone-phosphate-forming), EC 4.1.2.40
   D-Tagatose 1,6-biphosphate <=> Glycerone-phosphate + Glyceraldehyde3-phosphate  (cytosol)
   Genes: WP_367365320.1